2-Oxocarboxylic acid metabolism - Thermobacillus composti
KEGG pathway tco01210
Organism: Thermobacillus composti (Prokaryotes > Bacteria > Bacilli > Thermobacillus)
Genes are placed on KEGG's reference pathway by orthology. The organism may not use every step.
Class: Pathway map

2-Oxocarboxylic acids, also called 2-oxo acids and alpha-keto acids, are the most elementary set of metabolites that includes pyruvate (2-oxopropanoate), 2-oxobutanoate, oxaloacetate (2-oxosuccinate) and 2-oxoglutarate. This diagram illustrates the architecture of chain extension and modification reaction modules for 2-oxocarboxylic acids. The chain extension module RM001 is a tricarboxylic pathway where acetyl-CoA derived carbon is used to extend the chain length by one. The chain modification modules RM002 (including RM032) and RM033, together with a reductive amination step (RC00006 or RC00036), generate basic and branched-chain amino acids, respectively. The modification module RM030 is used in the biosynthesis of glucosinolates, a class of plant secondary metabolites, for conversion to oxime followed by addition of thio-glucose moiety. Furthermore, the chain extension from 2-oxoadipate to 2-oxosuberate is followed by coenzyme B biosynthesis in methonogenic archaea.

Valine/isoleucine biosynthesis, pyruvate => valine / 2-oxobutanoate => isoleucine (module M00019, complete in this genome):
1. Pyruvate => (S)-2-Acetolactate. (S)-2-Acetolactate + CO2 <=> 2 Pyruvate (R00226, EC 2.2.1.6). Catalysed by acetolactate synthase I/II/III large subunit: Theco_1015; acetolactate synthase I/III small subunit: Theco_1016.
2. (S)-2-Acetolactate <=> 3-Hydroxy-3-methyl-2-oxobutanoic acid (R05071, EC 1.1.1.86). Catalysed by ketol-acid reductoisomerase: Theco_1017.
3. 3-Hydroxy-3-methyl-2-oxobutanoic acid => (R)-2,3-Dihydroxy-3-methylbutanoate. (R)-2,3-Dihydroxy-3-methylbutanoate + NADP+ <=> 3-Hydroxy-3-methyl-2-oxobutanoic acid + NADPH + H+ (R04440, EC 1.1.1.86). Catalysed by ketol-acid reductoisomerase: Theco_1017.
  Alternative to steps 2-3: (S)-2-Acetolactate => (R)-2,3-Dihydroxy-3-methylbutanoate. (R)-2,3-Dihydroxy-3-methylbutanoate + NADP+ <=> (S)-2-Acetolactate + NADPH + H+ (R04439, EC 1.1.1.86). Catalysed by ketol-acid reductoisomerase: Theco_1017.
4. (R)-2,3-Dihydroxy-3-methylbutanoate => 3-Methyl-2-oxobutanoic acid. (R)-2,3-Dihydroxy-3-methylbutanoate <=> 3-Methyl-2-oxobutanoic acid + H2O (R04441, EC 4.2.1.9). Catalysed by dihydroxy-acid dehydratase: Theco_2477.
5. 3-Methyl-2-oxobutanoic acid <=> L-Valine. L-Valine + 2-Oxoglutarate <=> 3-Methyl-2-oxobutanoic acid + L-Glutamate (R01214, EC 2.6.1.42). Catalysed by branched-chain amino acid aminotransferase: Theco_1675, Theco_2528.
6. New starting compound: 2-Oxobutanoate => (S)-2-Aceto-2-hydroxybutanoate. Pyruvate + 2-Oxobutanoate <=> (S)-2-Aceto-2-hydroxybutanoate + CO2 (R08648, EC 2.2.1.6). Catalysed by acetolactate synthase I/II/III large subunit: Theco_1015; acetolactate synthase I/III small subunit: Theco_1016.
7. (S)-2-Aceto-2-hydroxybutanoate <=> (R)-3-Hydroxy-3-methyl-2-oxopentanoate (R05069, EC 1.1.1.86). Catalysed by ketol-acid reductoisomerase: Theco_1017.
8. (R)-3-Hydroxy-3-methyl-2-oxopentanoate => (R)-2,3-Dihydroxy-3-methylpentanoate. (R)-2,3-Dihydroxy-3-methylpentanoate + NADP+ <=> (R)-3-Hydroxy-3-methyl-2-oxopentanoate + NADPH + H+ (R05068, EC 1.1.1.86). Catalysed by ketol-acid reductoisomerase: Theco_1017.
9. (R)-2,3-Dihydroxy-3-methylpentanoate => (S)-3-Methyl-2-oxopentanoic acid. (R)-2,3-Dihydroxy-3-methylpentanoate <=> (S)-3-Methyl-2-oxopentanoic acid + H2O (R05070, EC 4.2.1.9). Catalysed by dihydroxy-acid dehydratase: Theco_2477.
10. (S)-3-Methyl-2-oxopentanoic acid <=> L-Isoleucine. L-Isoleucine + 2-Oxoglutarate <=> (S)-3-Methyl-2-oxopentanoic acid + L-Glutamate (R02199, EC 2.6.1.42). Catalysed by branched-chain amino acid aminotransferase: Theco_1675, Theco_2528.

Citrate cycle, first carbon oxidation, oxaloacetate => 2-oxoglutarate (module M00010, complete in this genome):
1. Oxaloacetate + Acetyl-CoA => Citrate. Citrate + CoA <=> Acetyl-CoA + H2O + Oxaloacetate (R00351, EC 2.3.3.1, 2.3.3.5). Catalysed by citrate synthase: Theco_2614.
2. Citrate => Isocitrate. Citrate <=> cis-Aconitate + H2O (R01325, EC 4.2.1.3). Catalysed by aconitate hydratase: Theco_3031. Then: Isocitrate <=> cis-Aconitate + H2O (R01900, EC 4.2.1.3). Catalysed by aconitate hydratase: Theco_3031. Alternatively: Citrate <=> Isocitrate (R01324, EC 4.2.1.3). Catalysed by aconitate hydratase: Theco_3031.
3. Isocitrate => 2-Oxoglutarate. Isocitrate + NADP+ <=> Oxalosuccinate + NADPH + H+ (R01899, EC 1.1.1.42). Catalysed by isocitrate dehydrogenase: Theco_2613. Then: Oxalosuccinate <=> 2-Oxoglutarate + CO2 (R00268, EC 1.1.1.42). Catalysed by isocitrate dehydrogenase: Theco_2613. Alternatively: Isocitrate + NADP+ <=> 2-Oxoglutarate + CO2 + NADPH + H+ (R00267, EC 1.1.1.42). Catalysed by isocitrate dehydrogenase: Theco_2613.

Ornithine biosynthesis, glutamate => ornithine (module M00028, complete in this genome):
1. L-Glutamate => N-Acetyl-L-glutamate. Acetyl-CoA + L-Glutamate <=> CoA + N-Acetyl-L-glutamate (R00259, EC 2.3.1.1). Catalysed by amino-acid N-acetyltransferase: Theco_2406; glutamate N-acetyltransferase / amino-acid N-acetyltransferase: Theco_0181; N-acetylglutamate synthase: Theco_0907.
2. N-Acetyl-L-glutamate => N-Acetyl-L-glutamate 5-phosphate. ATP + N-Acetyl-L-glutamate <=> ADP + N-Acetyl-L-glutamate 5-phosphate (R02649, EC 2.7.2.8). Catalysed by acetylglutamate kinase: Theco_0182.
3. N-Acetyl-L-glutamate 5-phosphate => N-Acetyl-L-glutamate 5-semialdehyde. N-Acetyl-L-glutamate 5-semialdehyde + Orthophosphate + NADP+ <=> N-Acetyl-L-glutamate 5-phosphate + NADPH + H+ (R03443, EC 1.2.1.38). Catalysed by N-acetyl-gamma-glutamyl-phosphate reductase: Theco_0180.
4. N-Acetyl-L-glutamate 5-semialdehyde => N-Acetylornithine. N-Acetylornithine + 2-Oxoglutarate <=> N-Acetyl-L-glutamate 5-semialdehyde + L-Glutamate (R02283, EC 2.6.1.11). Catalysed by acetylornithine/N-succinyldiaminopimelate aminotransferase: Theco_0183.
5. N-Acetylornithine => L-Ornithine. N-Acetylornithine + L-Glutamate <=> L-Ornithine + N-Acetyl-L-glutamate (R02282, EC 2.3.1.35). Catalysed by glutamate N-acetyltransferase / amino-acid N-acetyltransferase: Theco_0181.

Leucine biosynthesis, 2-oxoisovalerate => 2-oxoisocaproate (module M00432, complete in this genome):
1. 3-Methyl-2-oxobutanoic acid + Acetyl-CoA => alpha-Isopropylmalate. alpha-Isopropylmalate + CoA <=> Acetyl-CoA + 3-Methyl-2-oxobutanoic acid + H2O (R01213, EC 2.3.3.13). Catalysed by 2-isopropylmalate synthase: Theco_1018, Theco_1440, Theco_3006.
2. alpha-Isopropylmalate => (2R,3S)-3-Isopropylmalate. alpha-Isopropylmalate <=> 2-Isopropylmaleate + H2O (R03968, EC 4.2.1.33). Catalysed by 3-isopropylmalate/(R)-2-methylmalate dehydratase large subunit: Theco_1793; 3-isopropylmalate/(R)-2-methylmalate dehydratase small subunit: Theco_1792. Then: (2R,3S)-3-Isopropylmalate <=> 2-Isopropylmaleate + H2O (R04001, EC 4.2.1.33). Catalysed by 3-isopropylmalate/(R)-2-methylmalate dehydratase large subunit: Theco_1793; 3-isopropylmalate/(R)-2-methylmalate dehydratase small subunit: Theco_1792.
3. (2R,3S)-3-Isopropylmalate => 4-Methyl-2-oxopentanoate. (2R,3S)-3-Isopropylmalate + NAD+ <=> (2S)-2-Isopropyl-3-oxosuccinate + NADH + H+ (R04426, EC 1.1.1.85). Catalysed by 3-isopropylmalate dehydrogenase: Theco_1019. Then: 4-Methyl-2-oxopentanoate + CO2 <=> (2S)-2-Isopropyl-3-oxosuccinate (R01652). Non-enzymatic.

Isoleucine biosynthesis, pyruvate => 2-oxobutanoate (module M00535, partly present):
1. Pyruvate => (R)-2-Methylmalate. Reaction R07399. No gene is listed for this step.
2. (R)-2-Methylmalate => 2-Methylmaleate. (R)-2-Methylmalate <=> 2-Methylmaleate + H2O (R03896, EC 4.2.1.35). Catalysed by 3-isopropylmalate/(R)-2-methylmalate dehydratase large subunit: Theco_1793; 3-isopropylmalate/(R)-2-methylmalate dehydratase small subunit: Theco_1792.
3. 2-Methylmaleate => D-erythro-3-Methylmalate. 2-Methylmaleate + H2O <=> D-erythro-3-Methylmalate (R03898, EC 4.2.1.35). Catalysed by 3-isopropylmalate/(R)-2-methylmalate dehydratase large subunit: Theco_1793; 3-isopropylmalate/(R)-2-methylmalate dehydratase small subunit: Theco_1792.
4. D-erythro-3-Methylmalate => 2-Oxobutanoate. 2-Oxobutanoate + CO2 + NADH + H+ <=> D-erythro-3-Methylmalate + NAD+ (R00994, EC 1.1.1.85). Catalysed by 3-isopropylmalate dehydrogenase: Theco_1019.

Further reactions:
  L-Aspartate => 4-Phospho-L-aspartate. ATP + L-Aspartate <=> ADP + 4-Phospho-L-aspartate (R00480, EC 2.7.2.4). Catalysed by aspartate kinase: Theco_1990, Theco_2044.
  4-Phospho-L-aspartate => L-Aspartate 4-semialdehyde. L-Aspartate 4-semialdehyde + Orthophosphate + NADP+ <=> 4-Phospho-L-aspartate + NADPH + H+ (R02291, EC 1.2.1.11). Catalysed by aspartate-semialdehyde dehydrogenase: Theco_0105, Theco_2045.
  2-Oxoglutarate => Succinyl-CoA. 2 Reduced ferredoxin + Succinyl-CoA + CO2 + 2 H+ <=> 2 Oxidized ferredoxin + 2-Oxoglutarate + CoA (R01197, EC 1.2.7.11, 1.2.7.3). Catalysed by 2-oxoglutarate/2-oxoacid ferredoxin oxidoreductase subunit alpha: Theco_2020; 2-oxoglutarate/2-oxoacid ferredoxin oxidoreductase subunit beta: Theco_2019.
  2-Oxoglutarate => Succinyl-CoA. 2-Oxoglutarate + CoA + NAD+ <=> Succinyl-CoA + CO2 + NADH + H+ (R08549, EC 1.2.1.105). Catalysed by dihydrolipoyl dehydrogenase: Theco_1716, Theco_1958.
  2-Oxoadipate => Glutaryl-CoA. 2-Oxoadipate + CoA + NAD+ <=> Glutaryl-CoA + CO2 + NADH + H+ (R01933, EC 1.2.1.-). Catalysed by dihydrolipoyl dehydrogenase: Theco_1716, Theco_1958.
  Pyruvate => Acetyl-CoA. Pyruvate + CoA + NAD+ <=> Acetyl-CoA + CO2 + NADH + H+ (R00209, EC 1.2.1.104). Catalysed by pyruvate dehydrogenase E1 component subunit alpha: Theco_1719; pyruvate dehydrogenase E1 component subunit beta: Theco_1718; dihydrolipoyl dehydrogenase: Theco_1716, Theco_1958; pyruvate dehydrogenase E2 component (dihydrolipoyllysine-residue acetyltransferase): Theco_1717.
  Pyruvate => Acetyl-CoA. 2 Reduced ferredoxin + Acetyl-CoA + CO2 + 2 H+ <=> 2 Oxidized ferredoxin + Pyruvate + CoA (R01196, EC 1.2.7.1, 1.2.7.11). Catalysed by pyruvate ferredoxin oxidoreductase alpha subunit: Theco_1702; pyruvate ferredoxin oxidoreductase gamma subunit: Theco_1703; 2-oxoglutarate/2-oxoacid ferredoxin oxidoreductase subunit alpha: Theco_2020; 2-oxoglutarate/2-oxoacid ferredoxin oxidoreductase subunit beta: Theco_2019.
  3-Methyl-2-oxobutanoic acid => 2-Methylpropanoyl-CoA. 3-Methyl-2-oxobutanoic acid + CoA + NAD+ <=> 2-Methylpropanoyl-CoA + CO2 + NADH + H+ (R01210, EC 1.2.1.25). Catalysed by 2-oxoisovalerate dehydrogenase E1 component subunit alpha: Theco_1957; 2-oxoisovalerate dehydrogenase E1 component subunit beta: Theco_1956; dihydrolipoyl dehydrogenase: Theco_1716, Theco_1958; 2-oxoisovalerate dehydrogenase E2 component (dihydrolipoyl transacylase): Theco_1955.
  2-Oxobutanoate => Propanoyl-CoA. 2 Oxidized ferredoxin + 2-Oxobutanoate + CoA <=> 2 Reduced ferredoxin + Propanoyl-CoA + CO2 + 2 H+ (R01199, EC 1.2.7.1). Catalysed by pyruvate ferredoxin oxidoreductase alpha subunit: Theco_1702; pyruvate ferredoxin oxidoreductase gamma subunit: Theco_1703.
  2-Oxobutanoate <=> (S)-2-Aminobutanoate. (S)-2-Aminobutanoate + 2-Oxoglutarate <=> 2-Oxobutanoate + L-Glutamate (R10991, EC 2.6.1.42). Catalysed by branched-chain amino acid aminotransferase: Theco_1675, Theco_2528.
  (S)-3-Methyl-2-oxopentanoic acid => (S)-2-Methylbutanoyl-CoA. (S)-3-Methyl-2-oxopentanoic acid + CoA + NAD+ <=> (S)-2-Methylbutanoyl-CoA + CO2 + NADH + H+ (R03171, EC 1.2.1.25). Catalysed by 2-oxoisovalerate dehydrogenase E1 component subunit alpha: Theco_1957; 2-oxoisovalerate dehydrogenase E1 component subunit beta: Theco_1956; dihydrolipoyl dehydrogenase: Theco_1716, Theco_1958; 2-oxoisovalerate dehydrogenase E2 component (dihydrolipoyl transacylase): Theco_1955.
  alpha-Isopropylmalate => (2R,3S)-3-Isopropylmalate. (2R,3S)-3-Isopropylmalate <=> alpha-Isopropylmalate (R10170, EC 4.2.1.33). Catalysed by 3-isopropylmalate/(R)-2-methylmalate dehydratase large subunit: Theco_1793; 3-isopropylmalate/(R)-2-methylmalate dehydratase small subunit: Theco_1792.
  (2R,3S)-3-Isopropylmalate => 4-Methyl-2-oxopentanoate. (2R,3S)-3-Isopropylmalate + NAD+ <=> 4-Methyl-2-oxopentanoate + CO2 + NADH + H+ (R10052, EC 1.1.1.85). Catalysed by 3-isopropylmalate dehydrogenase: Theco_1019.
  4-Methyl-2-oxopentanoate <=> L-Leucine. L-Leucine + 2-Oxoglutarate <=> 4-Methyl-2-oxopentanoate + L-Glutamate (R01090, EC 2.6.1.42). Catalysed by branched-chain amino acid aminotransferase: Theco_1675, Theco_2528.
  4-Methyl-2-oxopentanoate => 3-Methylbutanoyl-CoA. 4-Methyl-2-oxopentanoate + CoA + NAD+ <=> 3-Methylbutanoyl-CoA + CO2 + NADH + H+ (R01651, EC 1.2.1.25). Catalysed by 2-oxoisovalerate dehydrogenase E1 component subunit alpha: Theco_1957; 2-oxoisovalerate dehydrogenase E1 component subunit beta: Theco_1956; dihydrolipoyl dehydrogenase: Theco_1716, Theco_1958; 2-oxoisovalerate dehydrogenase E2 component (dihydrolipoyl transacylase): Theco_1955.
  2-(2'-Methylthio)ethylmalic acid <=> 3-(2'-Methylthio)ethylmalic acid (R08620, EC 4.2.1.170). Catalysed by 3-isopropylmalate/(R)-2-methylmalate dehydratase large subunit: Theco_1793.
  Links 2-Oxo-5-methylthiopentanoic acid and Homomethionine. 2-Oxo-5-methylthiopentanoic acid + L-Amino acid <=> Homomethionine + 2-Oxo acid (R08622, EC 2.6.1.-). Catalysed by branched-chain amino acid aminotransferase: Theco_1675, Theco_2528.
  2-(3'-Methylthio)propylmalic acid <=> 3-(3'-Methylthio)propylmalic acid (R08624, EC 4.2.1.170). Catalysed by 3-isopropylmalate/(R)-2-methylmalate dehydratase large subunit: Theco_1793.
  Links 2-Oxo-6-methylthiohexanoic acid and Dihomomethionine. 2-Oxo-6-methylthiohexanoic acid + L-Amino acid <=> Dihomomethionine + 2-Oxo acid (R08626, EC 2.6.1.-). Catalysed by branched-chain amino acid aminotransferase: Theco_1675, Theco_2528.
  2-(4'-Methylthio)butylmalic acid <=> 3-(4'-Methylthio)butylmalic acid (R08628, EC 4.2.1.170). Catalysed by 3-isopropylmalate/(R)-2-methylmalate dehydratase large subunit: Theco_1793.
  2-(5'-Methylthio)pentylmalic acid <=> 3-(5'-Methylthio)pentylmalic acid (R08634, EC 4.2.1.170). Catalysed by 3-isopropylmalate/(R)-2-methylmalate dehydratase large subunit: Theco_1793.
  2-(6'-Methylthio)hexylmalic acid <=> 3-(6'-Methylthio)hexylmalic acid (R08641, EC 4.2.1.170). Catalysed by 3-isopropylmalate/(R)-2-methylmalate dehydratase large subunit: Theco_1793.
  2-(7'-Methylthio)heptylmalic acid <=> 3-(7'-Methylthio)heptylmalic acid (R08645, EC 4.2.1.170). Catalysed by 3-isopropylmalate/(R)-2-methylmalate dehydratase large subunit: Theco_1793.

Modules complete in this genome:
  Valine/isoleucine biosynthesis, pyruvate => valine / 2-oxobutanoate => isoleucine (M00019)
  Ornithine biosynthesis, glutamate => ornithine (M00028)
  Citrate cycle, first carbon oxidation, oxaloacetate => 2-oxoglutarate (M00010)
  Citrate cycle, second carbon oxidation, 2-oxoglutarate => oxaloacetate (M00011)
  Leucine biosynthesis, 2-oxoisovalerate => 2-oxoisocaproate (M00432)
  Pyruvate oxidation, pyruvate => acetyl-CoA (M00307)

Related pathways:
  Citrate cycle (TCA cycle); Arginine biosynthesis; Alanine, aspartate and glutamate metabolism; Glycine, serine and threonine metabolism; Cysteine and methionine metabolism; Valine, leucine and isoleucine biosynthesis; Lysine biosynthesis; Lysine degradation; Pyruvate metabolism; Propanoate metabolism; Methane metabolism
